Glycerophospholipid metabolism in Clostridium botulinum CDC66177 (part 2 of 2)
Subsystem of AGORA2 Clostridium botulinum CDC66177, a genome-scale metabolic model of Clostridium botulinum CDC66177, version 2.01. It holds 194 reactions and 68 genes.

103. isotetradecanoyl-1-acylglycerol-3-phosphate O-acyltransferase (ACOAAGPATI14), EC 2.3.1.51
   1-isotetradecanoyl-sn-glycerol 3-phosphate (12-methyl-tridecanoyl, iso-C14) + fa1coa,Iso-C14:0 CoA Isotetradecanoyl-CoA → CoA + H+ + 1,2-diisotetradecanoyl-sn-glycerol 3-phosphate (12-methyl-tridecanoyl, iso-C14)  (cytosol)
   Genes: B710_RS0106960 or B710_RS0101060 or WP_012425417.1 or WP_012423058.1
   MetaNetX MNXR28673

104. isotetradecanoyl-phosphatidate cytidylyltransferase (DASYNI14), EC 2.7.7.41
   CTP + H+ + 1,2-diisotetradecanoyl-sn-glycerol 3-phosphate (12-methyl-tridecanoyl, iso-C14) → CDP-1,2-diisotetradecanoylglycerol (12-methyl-tridecanoyl, iso-C14) + Diphosphate  (cytosol)
   Genes: B710_RS0107740 or WP_012423788.1
   MetaNetX MNXR80503

105. isotetradecanoyl-CDPdiacylglycerolsn-glycerol-3-phosphate 3-phosphatidyltransferase (PGSAI14), EC 2.7.8.5
   CDP-1,2-diisotetradecanoylglycerol (12-methyl-tridecanoyl, iso-C14) + Glycerol 3-phosphate → CMP + H+ + Phosphatidylglycerophosphate (12-methyltridecanoyl, iso-C14)  (cytosol)
   Genes: WP_012424315.1 or B710_RS0117810
   MetaNetX MNXR28718

106. isotetradecanoyl-Phosphatidylglycerophosphate phosphohydrolase (PGPPI14), EC 3.1.3.27
   H2O + Phosphatidylglycerophosphate (12-methyltridecanoyl, iso-C14) → Phosphatidylglycerol (12-methyltridecanoyl, iso-C14) + phosphate  (cytosol)
   Genes: B710_RS0101140
   MetaNetX MNXR28724

107. isotetradecanoyl-CDPdiacylglycerol-serine O-phosphatidyltransferase (PSSAI14), EC 2.7.8.8
   CDP-1,2-diisotetradecanoylglycerol (12-methyl-tridecanoyl, iso-C14) + L-serine → CMP + H+ + Phosphatidylserine (12-methyl-tridecanoyl, iso-C14)  (cytosol)
   Genes: WP_012422617.1 or B710_RS0107005
   MetaNetX MNXR28685

108. isotetradecanoyl-phosphatidylserine decarboxylase (PSDI14), EC 4.1.1.65
   H+ + Phosphatidylserine (12-methyl-tridecanoyl, iso-C14) → CO2 + Phosphatidylethanolamine (12-methyl-tridecanoyl, iso-C14)  (cytosol)
   Genes: B710_RS0104945 or WP_017352579.1
   MetaNetX MNXR28691

109. isopentadecanoyl-glycerol-3-phosphate O-acyltransferase (G3PATI15), EC 2.3.1.15
   Glycerol 3-phosphate + H+ + fa3coa,Iso-C15:0 CoA Isopentadecanoyl-CoA → 1-isopentadecanoyl-sn-glycerol 3-phosphate (13-methyl-tetradecanoyl, iso-C15) + CoA  (cytosol)
   Genes: B710_RS0107610 and unknown gene
   MetaNetX MNXR28665

110. isopentadecanoyl-1-acylglycerol-3-phosphate O-acyltransferase (ACOAAGPATI15), EC 2.3.1.51
   1-isopentadecanoyl-sn-glycerol 3-phosphate (13-methyl-tetradecanoyl, iso-C15) + fa3coa,Iso-C15:0 CoA Isopentadecanoyl-CoA → CoA + H+ + 1,2-diisopentadecanoyl-sn-glycerol 3-phosphate (13-methyl-tetradecanoyl, iso-C15)  (cytosol)
   Genes: B710_RS0106960 or B710_RS0101060 or WP_012425417.1 or WP_012423058.1
   MetaNetX MNXR28674

111. isopentadecanoyl-phosphatidate cytidylyltransferase (DASYNI15), EC 2.7.7.41
   CTP + H+ + 1,2-diisopentadecanoyl-sn-glycerol 3-phosphate (13-methyl-tetradecanoyl, iso-C15) → CDP-1,2-diisopentadecanoylglycerol (13-methyl-tetradecanoyl, iso-C15) + Diphosphate  (cytosol)
   Genes: WP_012423788.1 or B710_RS0107740
   MetaNetX MNXR80504

112. isopentadecanoyl-CDPdiacylglycerolsn-glycerol-3-phosphate 3-phosphatidyltransferase (PGSAI15), EC 2.7.8.5
   CDP-1,2-diisopentadecanoylglycerol (13-methyl-tetradecanoyl, iso-C15) + Glycerol 3-phosphate → CMP + H+ + Phosphatidylglycerophosphate (13-methyltetradecanoyl, iso-C15)  (cytosol)
   Genes: WP_012424315.1 or B710_RS0117810
   MetaNetX MNXR28719

113. isopentadecanoyl-Phosphatidylglycerophosphate phosphohydrolase (PGPPI15), EC 3.1.3.27
   H2O + Phosphatidylglycerophosphate (13-methyltetradecanoyl, iso-C15) → Phosphatidylglycerol (13-methyltetradecanoyl, iso-C15) + phosphate  (cytosol)
   Genes: B710_RS0101140
   MetaNetX MNXR28725

114. isopentadecanoyl-CDPdiacylglycerol-serine O-phosphatidyltransferase (PSSAI15), EC 2.7.8.8
   CDP-1,2-diisopentadecanoylglycerol (13-methyl-tetradecanoyl, iso-C15) + L-serine → CMP + H+ + Phosphatidylserine (13-methyl-tetradecanoyl, iso-C15)  (cytosol)
   Genes: B710_RS0107005 or WP_012422617.1
   MetaNetX MNXR28686

115. isopentadecanoyl-phosphatidylserine decarboxylase (PSDI15), EC 4.1.1.65
   H+ + Phosphatidylserine (13-methyl-tetradecanoyl, iso-C15) → CO2 + Phosphatidylethanolamine (13-methyl-tetradecanoyl, iso-C15)  (cytosol)
   Genes: B710_RS0104945 or WP_017352579.1
   MetaNetX MNXR28692

116. isohexadecanoyl-glycerol-3-phosphate O-acyltransferase (G3PATI16), EC 2.3.1.15
   Glycerol 3-phosphate + H+ + fa6coa,Iso-C16:0 CoA Isohexadecanoyl-CoA → 1-isohexadecanoyl-sn-glycerol 3-phosphate (14-methyl-pentadecanoyl, iso-C16) + CoA  (cytosol)
   Genes: unknown gene and B710_RS0107610
   MetaNetX MNXR28667

117. isohexadecanoyl-1-acylglycerol-3-phosphate O-acyltransferase (ACOAAGPATI16), EC 2.3.1.51
   1-isohexadecanoyl-sn-glycerol 3-phosphate (14-methyl-pentadecanoyl, iso-C16) + fa6coa,Iso-C16:0 CoA Isohexadecanoyl-CoA → CoA + H+ + 1,2-diisohexadecanoyl-sn-glycerol 3-phosphate (14-methyl-pentadecanoyl, iso-C16)  (cytosol)
   Genes: B710_RS0106960 or WP_012423058.1 or B710_RS0101060 or WP_012425417.1
   MetaNetX MNXR28676

118. isohexadecanoyl-phosphatidate cytidylyltransferase (DASYNI16), EC 2.7.7.41
   CTP + H+ + 1,2-diisohexadecanoyl-sn-glycerol 3-phosphate (14-methyl-pentadecanoyl, iso-C16) → CDP-1,2-diisohexadecanoylglycerol (14-methyl-pentadecanoyl, iso-C16) + Diphosphate  (cytosol)
   Genes: WP_012423788.1 or B710_RS0107740
   MetaNetX MNXR80506

119. isohexadecanoyl-CDPdiacylglycerolsn-glycerol-3-phosphate 3-phosphatidyltransferase (PGSAI16), EC 2.7.8.5
   CDP-1,2-diisohexadecanoylglycerol (14-methyl-pentadecanoyl, iso-C16) + Glycerol 3-phosphate → CMP + H+ + Phosphatidylglycerophosphate (14-methylpentadecanoyl, iso-C16)  (cytosol)
   Genes: WP_012424315.1 or B710_RS0117810
   MetaNetX MNXR28721

120. isohexadecanoyl-Phosphatidylglycerophosphate phosphohydrolase (PGPPI16), EC 3.1.3.27
   H2O + Phosphatidylglycerophosphate (14-methylpentadecanoyl, iso-C16) → Phosphatidylglycerol (14-methylpentadecanoyl, iso-C16) + phosphate  (cytosol)
   Genes: B710_RS0101140
   MetaNetX MNXR28727

121. isohexadecanoyl-CDPdiacylglycerol-serine O-phosphatidyltransferase (PSSAI16), EC 2.7.8.8
   CDP-1,2-diisohexadecanoylglycerol (14-methyl-pentadecanoyl, iso-C16) + L-serine → CMP + H+ + Phosphatidylserine (14-methyl-pentadecanoyl, iso-C16)  (cytosol)
   Genes: B710_RS0107005 or WP_012422617.1
   MetaNetX MNXR28688

122. isohexadecanoyl-phosphatidylserine decarboxylase (PSDI16), EC 4.1.1.65
   H+ + Phosphatidylserine (14-methyl-pentadecanoyl, iso-C16) → CO2 + Phosphatidylethanolamine (14-methyl-pentadecanoyl, iso-C16)  (cytosol)
   Genes: B710_RS0104945 or WP_017352579.1
   MetaNetX MNXR28694

123. isoheptadecanoyl-glycerol-3-phosphate O-acyltransferase (G3PATI17), EC 2.3.1.15
   Glycerol 3-phosphate + fa11coa, Iso-C17:0 CoA Isoheptadecanoyl-CoA → 1-isoheptadecanoyl-sn-glycerol 3-phosphate (15-methyl-hexadecanoyl, iso-C17) + CoA  (cytosol)
   Genes: unknown gene and B710_RS0107610
   MetaNetX MNXR28662

124. isoheptadecanoyl-1-acylglycerol-3-phosphate O-acyltransferase (ACOAAGPATI17), EC 2.3.1.51
   1-isoheptadecanoyl-sn-glycerol 3-phosphate (15-methyl-hexadecanoyl, iso-C17) + fa11coa, Iso-C17:0 CoA Isoheptadecanoyl-CoA → CoA + 1,2-diisoheptadecanoyl-sn-glycerol 3-phosphate (15-methyl-hexadecanoyl, iso-C17)  (cytosol)
   Genes: B710_RS0106960 or WP_012423058.1 or B710_RS0101060 or WP_012425417.1
   MetaNetX MNXR28672

125. isoheptadecanoyl-phosphatidate cytidylyltransferase (DASYNI17), EC 2.7.7.41
   CTP + H+ + 1,2-diisoheptadecanoyl-sn-glycerol 3-phosphate (15-methyl-hexadecanoyl, iso-C17) → CDP-1,2-diisoheptadecanoylglycerol (15-methyl-hexadecanoyl, iso-C17) + Diphosphate  (cytosol)
   Genes: WP_012423788.1 or B710_RS0107740
   MetaNetX MNXR80501

126. isoheptadecanoyl-CDPdiacylglycerolsn-glycerol-3-phosphate 3-phosphatidyltransferase (PGSAI17), EC 2.7.8.5
   CDP-1,2-diisoheptadecanoylglycerol (15-methyl-hexadecanoyl, iso-C17) + Glycerol 3-phosphate → CMP + H+ + Phosphatidylglycerophosphate (15-methyl-hexadecanoyl, iso-C17)  (cytosol)
   Genes: WP_012424315.1 or B710_RS0117810
   MetaNetX MNXR28716

127. isoheptadecanoyl-Phosphatidylglycerophosphate phosphohydrolase (PGPPI17), EC 3.1.3.27
   H2O + Phosphatidylglycerophosphate (15-methyl-hexadecanoyl, iso-C17) → Phosphatidylglycerol (15-methyl-hexadecanoyl, iso-C17) + phosphate  (cytosol)
   Genes: B710_RS0101140
   MetaNetX MNXR28722

128. isoheptadecanoyl-CDPdiacylglycerol-serine O-phosphatidyltransferase (PSSAI17), EC 2.7.8.8
   CDP-1,2-diisoheptadecanoylglycerol (15-methyl-hexadecanoyl, iso-C17) + L-serine → CMP + H+ + Phosphatidylserine (15-methyl-hexadecanoyl, iso-C17)  (cytosol)
   Genes: B710_RS0107005 or WP_012422617.1
   MetaNetX MNXR28683

129. isoheptadecanoyl-phosphatidylserine decarboxylase (PSDI17), EC 4.1.1.65
   H+ + Phosphatidylserine (15-methyl-hexadecanoyl, iso-C17) → CO2 + Phosphatidylethanolamine (15-methyl-hexadecanoyl, iso-C17)  (cytosol)
   Genes: B710_RS0104945 or WP_017352579.1
   MetaNetX MNXR28689

130. glycerol-3-phosphate cytidylyltransferase (G3PCT), EC 2.7.7.39
   CTP + Glycerol 3-phosphate + H+ → CDPglycerol + Diphosphate  (cytosol)
   MetaNetX MNXR99874

131. glycerol-3-phosphate dehydrogenase (NADP) (G3PD2), EC 1.1.1.94
   Glycerol 3-phosphate + NADP+ → Dihydroxyacetone phosphate + H+ + NADPH  (cytosol)
   Genes: B710_RS0107435 or B710_RS0107435
   Rhea 11099; KEGG R00844; MetaNetX MNXR99877

132. glycerol-3-phosphate dehydrogenase (ubiquinone-8) (G3PD5), EC 1.1.99.5
   Glycerol 3-phosphate + Ubiquinone-8 → Dihydroxyacetone phosphate + Ubiquinol-8  (cytosol)
   Genes: B710_RS0105030 or WP_017352894.1 or B710_RS0102675
   MetaNetX MNXR69074

133. glycerol 3 phosphate dehydrogenase FAD (G3PD8), EC 1.1.5.3
   FAD + Glycerol 3-phosphate → Dihydroxyacetone phosphate + FADH2  (cytosol)
   Genes: B710_RS0105030 or WP_017352894.1 or B710_RS0102675
   MetaNetX MNXR82937

134. Phosphatidylserine syntase (n-C14:0) (PSSA140), EC 2.7.8.8
   CDP-1,2-ditetradecanoylglycerol + L-serine → CMP + H+ + phosphatidylserine (ditetradecanoyl, n-C14:0)  (cytosol)
   Genes: B710_RS0107005 or WP_012422617.1
   MetaNetX MNXR69813

135. Phosphatidylserine decarboxylase (n-C14:0) (PSD140), EC 4.1.1.65
   H+ + phosphatidylserine (ditetradecanoyl, n-C14:0) → CO2 + phosphatidylethanolamine (ditetradecanoyl, n-C14:0)  (cytosol)
   Genes: WP_017352579.1 or B710_RS0104945
   MetaNetX MNXR69802

136. apolipoprotein N acyl transferase (APAT), EC 2.3.1.-
   Acetyl-CoA + H2O + 2,3,4,5-Tetrahydrodipicolinate ⇌ N Acetyl L 2 amino 6 oxopimelate + CoA  (cytosol)
   Genes: 1221327.3.473.peg
   MetaNetX MNXR7835

137. 1,2-Diacyl-3-beta-D-galactosyl-sn-glycerol acylhydrolase (DABGGAH)
   D-Galactosyldiacylglycerol + 2 H2O ⇌ Galactosylglycerol + 2 R total + 2 H+  (cytosol)
   Genes: B710_RS0115705 or B710_RS0115700

138. diacylglycerol kinase (n-C12:0) (DAGK120), EC 2.7.1.107
   1,2-Diacyl-sn-glycerol (didodecanoyl, n-C12:0) + ATP → ADP + H+ + 1,2-didodecanoyl-sn-glycerol 3-phosphate  (cytosol)
   Genes: WP_017352169.1 or WP_012424392.1 or B710_RS0116535
   MetaNetX MNXR94179

139. diacylglycerol kinase (n-C14:0) (DAGK140), EC 2.7.1.107
   1,2-Diacyl-sn-glycerol (ditetradecanoyl, n-C14:0) + ATP → ADP + H+ + 1,2-ditetradecanoyl-sn-glycerol 3-phosphate  (cytosol)
   Genes: B710_RS0116535 or WP_012424392.1 or WP_017352169.1
   MetaNetX MNXR94180

140. diacylglycerol kinase (n-C14:1) (DAGK141), EC 2.7.1.107
   1,2-Diacyl-sn-glycerol (ditetradec-7-enoyl, n-C14:1) + ATP → ADP + H+ + 1,2-ditetradec-7-enoyl-sn-glycerol 3-phosphate  (cytosol)
   Genes: WP_017352169.1 or WP_012424392.1 or B710_RS0116535
   MetaNetX MNXR94181

141. diacylglycerol kinase (n-C16:0) (DAGK160), EC 2.7.1.107
   1,2-Diacyl-sn-glycerol (dihexadecanoyl, n-C16:0) + ATP → ADP + H+ + 1,2-dihexadecanoyl-sn-glycerol 3-phosphate  (cytosol)
   Genes: WP_017352169.1 or B710_RS0116535 or WP_012424392.1
   MetaNetX MNXR82117

142. diacylglycerol kinase (n-C16:1) (DAGK161), EC 2.7.1.107
   1,2-Diacyl-sn-glycerol (dihexadec-9-enoyl, n-C16:1) + ATP → ADP + H+ + 1,2-dihexadec-9-enoyl-sn-glycerol 3-phosphate  (cytosol)
   Genes: WP_017352169.1 or WP_012424392.1 or B710_RS0116535
   MetaNetX MNXR94182

143. diacylglycerol kinase (n-C18:0) (DAGK180), EC 2.7.1.107
   1,2-Diacyl-sn-glycerol (dioctadecanoyl, n-C18:0) + ATP → ADP + H+ + 1,2-dioctadecanoyl-sn-glycerol 3-phosphate  (cytosol)
   Genes: WP_012424392.1 or B710_RS0116535 or WP_017352169.1
   MetaNetX MNXR94183

144. diacylglycerol kinase (n-C18:1) (DAGK181), EC 2.7.1.107
   1,2-Diacyl-sn-glycerol (dioctadec-11-enoyl, n-C18:1) + ATP → ADP + H+ + 1,2-dioctadec-11-enoyl-sn-glycerol 3-phosphate  (cytosol)
   Genes: WP_012424392.1 or B710_RS0116535 or WP_017352169.1
   MetaNetX MNXR94184

145. Ethanolamine-Phosphate Cytidylyltransferase (EPCTX), EC 2.7.7.14
   (2-Aminoethyl)phosphonate + CTP + H+ → CMP-2-aminoethylphosphonate + Diphosphate  (cytosol)
   Genes: B710_RS0112435

146. Glycerophosphodiester Phosphodiesterase (Glycerophosphocholine) (GPDDA1), EC 3.1.4.2, 3.1.4.46
   sn-Glycero-3-phosphocholine + H2O → Choline + Glycerol 3-phosphate + H+  (cytosol)
   Genes: B710_RS0104580 or WP_017352539.1 or B710_RS0118415
   Rhea 16064; KEGG R01030; MetaNetX MNXR100410

147. Choline dehydrogenase (NADP) (CHOLDH)
   Choline + NADP+ ⇌ betaine aldehyde + H+ + NADPH  (cytosol)
   Genes: WP_012424983.1 or WP_017352509.1 or WP_017352774.1 or B710_RS0106595 or WP_017352806.1 or WP_017354167.1 or WP_012425447.1 or B710_RS0104175

148. anteisoheptadecanoyl-Diacylglycerol kinase (IAHDGK), EC 2.7.1.107
   1,2-Dianteisoheptadecanoyl-sn-glycerol + ATP → ADP + H+ + 1,2-dianteisoheptadecanoyl-sn-glycerol 3-phosphate (14-methyl-hexadecanoyl, anteiso-C17)  (cytosol)
   Genes: WP_012424392.1 or B710_RS0116535 or WP_017352169.1
   MetaNetX MNXR28711

149. anteisopentadecanoyl-Diacylglycerol kinase (IAPDGK), EC 2.7.1.107
   1,2-Dianteisopentadecanoyl-sn-glycerol + ATP → ADP + H+ + 1,2-dianteisopentadecanoyl-sn-glycerol 3-phosphate (12-methyl-tetradecanoyl, anteiso-C15)  (cytosol)
   Genes: WP_017352169.1 or B710_RS0116535 or WP_012424392.1
   MetaNetX MNXR28714

150. isoheptadecanoyl-Diacylglycerol kinase (IHDGK), EC 2.7.1.107
   1,2-Diisoheptadecanoyl-sn-glycerol + ATP → ADP + H+ + 1,2-diisoheptadecanoyl-sn-glycerol 3-phosphate (15-methyl-hexadecanoyl, iso-C17)  (cytosol)
   Genes: WP_017352169.1 or WP_012424392.1 or B710_RS0116535
   MetaNetX MNXR28710

151. isohexadecanoyl-Diacylglycerol kinase (IHXDGK), EC 2.7.1.107
   1,2-Diisohexadecanoyl-sn-glycerol + ATP → ADP + H+ + 1,2-diisohexadecanoyl-sn-glycerol 3-phosphate (14-methyl-pentadecanoyl, iso-C16)  (cytosol)
   Genes: WP_017352169.1 or WP_012424392.1 or B710_RS0116535
   MetaNetX MNXR28715

152. isopentadecanoyl-Diacylglycerol kinase (IPDGK), EC 2.7.1.107
   1,2-Diisopentadecanoyl-sn-glycerol + ATP → ADP + H+ + 1,2-diisopentadecanoyl-sn-glycerol 3-phosphate (13-methyl-tetradecanoyl, iso-C15)  (cytosol)
   Genes: WP_017352169.1 or B710_RS0116535 or WP_012424392.1
   MetaNetX MNXR28713

153. isotetradecanoyl-Diacylglycerol kinase (ITDGK), EC 2.7.1.107
   1,2-Diisotetradecanoyl-sn-glycerol + ATP → ADP + H+ + 1,2-diisotetradecanoyl-sn-glycerol 3-phosphate (12-methyl-tridecanoyl, iso-C14)  (cytosol)
   Genes: WP_012424392.1 or B710_RS0116535 or WP_017352169.1
   MetaNetX MNXR28712

154. Lysolecithin 2,3-acylmutase (LPCHOL23AM)
   2-Acyl-Sn-Glycero-3-Phosphocholine ⇌ lysophosphatidylcholine  (cytosol)
   Genes: WP_017354235.1 or B710_RS0118355

155. Lysophospholipase L1 (2-acylglycerophosphoethanolamine, n-C12:0) (LPLIPAL1E120), EC 3.1.1.5
   1-Acyl-sn-glycero-3-phosphoethanolamine (n-C12:0) + H2O → laurate + sn-Glycero-3-phosphoethanolamine + H+  (cytosol)
   Genes: (WP_017352506.1 or B710_RS0111395 or WP_012425743.1) or (B710_RS0100070 or B710_RS0104150)
   MetaNetX MNXR94194

156. Glycerophosphodiester phosphodiesterase (Glycerophosphoethanolamine) (GPDDA2), EC 3.1.4.46
   sn-Glycero-3-phosphoethanolamine + H2O → Ethanolamine + Glycerol 3-phosphate + H+  (cytosol)
   Genes: WP_017352539.1 or B710_RS0104580 or B710_RS0118415
   MetaNetX MNXR2803

157. Lysophospholipase L1 (2-acylglycerophosphoethanolamine, n-C14:0) (LPLIPAL1E140), EC 3.1.1.5
   1-Acyl-sn-glycero-3-phosphoethanolamine (n-C14:0) + H2O → sn-Glycero-3-phosphoethanolamine + H+ + tetradecanoate (n-C14:0)  (cytosol)
   Genes: (WP_017352506.1 or B710_RS0111395 or WP_012425743.1) or (B710_RS0100070 or B710_RS0104150)
   MetaNetX MNXR3277

158. Lysophospholipase L1 (2-acylglycerophosphoethanolamine, n-C14:1) (LPLIPAL1E141), EC 3.1.1.5
   1-Acyl-sn-glycero-3-phosphoethanolamine (n-C14:1) + H2O → sn-Glycero-3-phosphoethanolamine + H+ + tetradecenoate (n-C14:1)  (cytosol)
   Genes: (B710_RS0111395 or WP_012425743.1 or WP_017352506.1) or (B710_RS0104150 or B710_RS0100070)
   MetaNetX MNXR94195

159. Lysophospholipase L1 (2-acylglycerophosphoethanolamine, n-C16:0) (LPLIPAL1E160), EC 3.1.1.5
   1-Acyl-sn-glycero-3-phosphoethanolamine (n-C16:0) + H2O → sn-Glycero-3-phosphoethanolamine + H+ + Hexadecanoate (n-C16:0)  (cytosol)
   Genes: (WP_017352506.1 or B710_RS0111395 or WP_012425743.1) or (B710_RS0104150 or B710_RS0100070)
   MetaNetX MNXR3279

160. Lysophospholipase L1 (2-acylglycerophosphoethanolamine, n-C16:1) (LPLIPAL1E161), EC 3.1.1.5
   1-Acyl-sn-glycero-3-phosphoethanolamine (n-C16:1) + H2O → sn-Glycero-3-phosphoethanolamine + H+ + Hexadecenoate (n-C16:1)  (cytosol)
   Genes: (WP_012425743.1 or B710_RS0111395 or WP_017352506.1) or (B710_RS0100070 or B710_RS0104150)
   MetaNetX MNXR94196

161. Lysophospholipase L1 (2-acylglycerophosphoethanolamine, n-C18:0) (LPLIPAL1E180), EC 3.1.1.5
   1-Acyl-sn-glycero-3-phosphoethanolamine (n-C18:0) + H2O → sn-Glycero-3-phosphoethanolamine + H+ + octadecanoate (n-C18:0)  (cytosol)
   Genes: (WP_012425743.1 or B710_RS0111395 or WP_017352506.1) or (B710_RS0100070 or B710_RS0104150)
   MetaNetX MNXR80382

162. Lysophospholipase L1 (2-acylglycerophosphoethanolamine, n-C18:1) (LPLIPAL1E181), EC 3.1.1.5
   1-Acyl-sn-glycero-3-phosphoethanolamine (n-C18:1) + H2O → sn-Glycero-3-phosphoethanolamine + H+ + octadecenoate (n-C18:1)  (cytosol)
   Genes: (WP_017352506.1 or WP_012425743.1 or B710_RS0111395) or (B710_RS0104150 or B710_RS0100070)
   MetaNetX MNXR80383

163. Lysophospholipase L1 (2-acylglycerophosphoglycerol, n-C12:0) (LPLIPAL1G120), EC 3.1.1.5
   1-Acyl-sn-glycero-3-phosphoglycerol (n-C12:0) + H2O → laurate + Glycerophosphoglycerol + H+  (cytosol)
   Genes: (WP_017352506.1 or B710_RS0111395 or WP_012425743.1) or (B710_RS0104150 or B710_RS0100070)
   MetaNetX MNXR94197

164. Glycerophosphodiester phosphodiesterase (Glycerophosphoglycerol) (GPDDA4), EC 3.1.4.46
   Glycerophosphoglycerol + H2O → Glycerol 3-phosphate + Glycerol + H+  (cytosol)
   Genes: B710_RS0118415 or B710_RS0104580 or WP_017352539.1
   MetaNetX MNXR69183

165. Lysophospholipase L1 (2-acylglycerophosphoglycerol, n-C14:0) (LPLIPAL1G140), EC 3.1.1.5
   1-Acyl-sn-glycero-3-phosphoglycerol (n-C14:0) + H2O → Glycerophosphoglycerol + H+ + tetradecanoate (n-C14:0)  (cytosol)
   Genes: (B710_RS0111395 or WP_012425743.1 or WP_017352506.1) or (B710_RS0100070 or B710_RS0104150)
   MetaNetX MNXR94198

166. Lysophospholipase L1 (2-acylglycerophosphoglycerol, n-C14:1) (LPLIPAL1G141), EC 3.1.1.5
   1-Acyl-sn-glycero-3-phosphoglycerol (n-C14:1) + H2O → Glycerophosphoglycerol + H+ + tetradecenoate (n-C14:1)  (cytosol)
   Genes: (B710_RS0111395 or WP_012425743.1 or WP_017352506.1) or (B710_RS0104150 or B710_RS0100070)
   MetaNetX MNXR94199

167. Lysophospholipase L1 (2-acylglycerophosphoglycerol, n-C16:0) (LPLIPAL1G160), EC 3.1.1.5
   1-Acyl-sn-glycero-3-phosphoglycerol (n-C16:0) + H2O → Glycerophosphoglycerol + H+ + Hexadecanoate (n-C16:0)  (cytosol)
   Genes: (WP_017352506.1 or B710_RS0111395 or WP_012425743.1) or (B710_RS0104150 or B710_RS0100070)
   MetaNetX MNXR94200

168. Lysophospholipase L1 (2-acylglycerophosphoglycerol, n-C16:1) (LPLIPAL1G161), EC 3.1.1.5
   1-Acyl-sn-glycero-3-phosphoglycerol (n-C16:1) + H2O → Glycerophosphoglycerol + H+ + Hexadecenoate (n-C16:1)  (cytosol)
   Genes: (WP_012425743.1 or B710_RS0111395 or WP_017352506.1) or (B710_RS0104150 or B710_RS0100070)
   MetaNetX MNXR94201

169. Lysophospholipase L1 (2-acylglycerophosphoglycerol, n-C18:0) (LPLIPAL1G180), EC 3.1.1.5
   1-Acyl-sn-glycero-3-phosphoglycerol (n-C18:0) + H2O → Glycerophosphoglycerol + H+ + octadecanoate (n-C18:0)  (cytosol)
   Genes: (WP_017352506.1 or B710_RS0111395 or WP_012425743.1) or (B710_RS0100070 or B710_RS0104150)
   MetaNetX MNXR94202

170. Lysophospholipase L1 (2-acylglycerophosphoglycerol, n-C18:1) (LPLIPAL1G181), EC 3.1.1.5
   1-Acyl-sn-glycero-3-phosphoglycerol (n-C18:1) + H2O → Glycerophosphoglycerol + H+ + octadecenoate (n-C18:1)  (cytosol)
   Genes: (WP_017352506.1 or B710_RS0111395 or WP_012425743.1) or (B710_RS0104150 or B710_RS0100070)
   MetaNetX MNXR69346

171. Lysophospholipase L2 (2-acylglycerophosphotidate, n-C12:0) (LPLIPAL2A120), EC 3.1.1.5
   2-dodecanoyl-sn-glycerol 3-phosphate + H2O → laurate + Glycerol 3-phosphate + 2 H+  (cytosol)
   Genes: (WP_017352506.1 or WP_012425743.1 or B710_RS0111395) or (B710_RS0104150 or B710_RS0100070)
   MetaNetX MNXR69347

172. Lysophospholipase L2 (2-acylglycerophosphotidate, n-C14:0) (LPLIPAL2A140), EC 3.1.1.5
   2-tetradecanoyl-sn-glycerol 3-phosphate + H2O → Glycerol 3-phosphate + 2 H+ + tetradecanoate (n-C14:0)  (cytosol)
   Genes: (B710_RS0111395 or WP_012425743.1 or WP_017352506.1) or (B710_RS0104150 or B710_RS0100070)
   MetaNetX MNXR69348

173. Lysophospholipase L2 (2-acylglycerophosphotidate, n-C14:1) (LPLIPAL2A141), EC 3.1.1.5
   2-tetradec-7-enoyl-sn-glycerol 3-phosphate + H2O → Glycerol 3-phosphate + 2 H+ + tetradecenoate (n-C14:1)  (cytosol)
   Genes: (WP_012425743.1 or B710_RS0111395 or WP_017352506.1) or (B710_RS0104150 or B710_RS0100070)
   MetaNetX MNXR69349

174. Lysophospholipase L2 (2-acylglycerophosphotidate, n-C16:0) (LPLIPAL2A160), EC 3.1.1.5
   2-hexadecanoyl-sn-glycerol 3-phosphate + H2O → Glycerol 3-phosphate + 2 H+ + Hexadecanoate (n-C16:0)  (cytosol)
   Genes: (WP_017352506.1 or WP_012425743.1 or B710_RS0111395) or (B710_RS0104150 or B710_RS0100070)
   MetaNetX MNXR83224

175. Lysophospholipase L2 (2-acylglycerophosphotidate, n-C16:1) (LPLIPAL2A161), EC 3.1.1.5
   2-hexadec-9-enoyl-sn-glycerol 3-phosphate + H2O → Glycerol 3-phosphate + 2 H+ + Hexadecenoate (n-C16:1)  (cytosol)
   Genes: (WP_012425743.1 or B710_RS0111395 or WP_017352506.1) or (B710_RS0104150 or B710_RS0100070)
   MetaNetX MNXR80385

176. Lysophospholipase L2 (2-acylglycerophosphotidate, n-C18:0) (LPLIPAL2A180), EC 3.1.1.5
   2-octadecanoyl-sn-glycerol 3-phosphate + H2O → Glycerol 3-phosphate + 2 H+ + octadecanoate (n-C18:0)  (cytosol)
   Genes: (WP_012425743.1 or B710_RS0111395 or WP_017352506.1) or (B710_RS0104150 or B710_RS0100070)
   MetaNetX MNXR83225

177. Lysophospholipase L2 (2-acylglycerophosphotidate, n-C18:1) (LPLIPAL2A181), EC 3.1.1.5
   2-octadec-11-enoyl-sn-glycerol 3-phosphate + H2O → Glycerol 3-phosphate + 2 H+ + octadecenoate (n-C18:1)  (cytosol)
   Genes: (WP_017352506.1 or B710_RS0111395 or WP_012425743.1) or (B710_RS0104150 or B710_RS0100070)
   MetaNetX MNXR69352

178. Lysophospholipase L2 (2-acylglycerophosphoethanolamine, n-C12:0) (LPLIPAL2E120), EC 3.1.1.5
   2-Acyl-sn-glycero-3-phosphoethanolamine (n-C12:0) + H2O → laurate + sn-Glycero-3-phosphoethanolamine + H+  (cytosol)
   Genes: (WP_017352506.1 or B710_RS0111395 or WP_012425743.1) or (B710_RS0100070 or B710_RS0104150)
   MetaNetX MNXR94217

179. Lysophospholipase L2 (2-acylglycerophosphoethanolamine, n-C14:0) (LPLIPAL2E140), EC 3.1.1.5
   2-Acyl-sn-glycero-3-phosphoethanolamine (n-C14:0) + H2O → sn-Glycero-3-phosphoethanolamine + H+ + tetradecanoate (n-C14:0)  (cytosol)
   Genes: (WP_017352506.1 or B710_RS0111395 or WP_012425743.1) or (B710_RS0104150 or B710_RS0100070)
   MetaNetX MNXR3312

180. Lysophospholipase L2 (2-acylglycerophosphoethanolamine, n-C14:1) (LPLIPAL2E141), EC 3.1.1.5
   2-Acyl-sn-glycero-3-phosphoethanolamine (n-C14:1) + H2O → sn-Glycero-3-phosphoethanolamine + H+ + tetradecenoate (n-C14:1)  (cytosol)
   Genes: (WP_012425743.1 or B710_RS0111395 or WP_017352506.1) or (B710_RS0104150 or B710_RS0100070)
   MetaNetX MNXR94218

181. Lysophospholipase L2 (2-acylglycerophosphoethanolamine, n-C16:0) (LPLIPAL2E160), EC 3.1.1.5
   2-Acyl-sn-glycero-3-phosphoethanolamine (n-C16:0) + H2O → sn-Glycero-3-phosphoethanolamine + H+ + Hexadecanoate (n-C16:0)  (cytosol)
   Genes: (WP_017352506.1 or WP_012425743.1 or B710_RS0111395) or (B710_RS0104150 or B710_RS0100070)
   MetaNetX MNXR69370

182. Lysophospholipase L2 (2-acylglycerophosphoethanolamine, n-C16:1) (LPLIPAL2E161), EC 3.1.1.5
   2-Acyl-sn-glycero-3-phosphoethanolamine (n-C16:1) + H2O → sn-Glycero-3-phosphoethanolamine + H+ + Hexadecenoate (n-C16:1)  (cytosol)
   Genes: (WP_017352506.1 or B710_RS0111395 or WP_012425743.1) or (B710_RS0100070 or B710_RS0104150)
   MetaNetX MNXR94219

183. Lysophospholipase L2 (2-acylglycerophosphoethanolamine, n-C18:0) (LPLIPAL2E180), EC 3.1.1.5
   2-Acyl-sn-glycero-3-phosphoethanolamine (n-C18:0) + H2O → sn-Glycero-3-phosphoethanolamine + H+ + octadecanoate (n-C18:0)  (cytosol)
   Genes: (B710_RS0111395 or WP_012425743.1 or WP_017352506.1) or (B710_RS0100070 or B710_RS0104150)
   MetaNetX MNXR69371

184. Lysophospholipase L2 (2-acylglycerophosphoethanolamine, n-C18:1) (LPLIPAL2E181), EC 3.1.1.5
   2-Acyl-sn-glycero-3-phosphoethanolamine (n-C18:1) + H2O → sn-Glycero-3-phosphoethanolamine + H+ + octadecenoate (n-C18:1)  (cytosol)
   Genes: (WP_017352506.1 or WP_012425743.1 or B710_RS0111395) or (B710_RS0100070 or B710_RS0104150)
   MetaNetX MNXR94220

185. Lysophospholipase L2 (2-acylglycerophosphoglycerol, n-C12:0) (LPLIPAL2G120), EC 3.1.1.5
   2-Acyl-sn-glycero-3-phosphoglycerol (n-C12:0) + H2O → laurate + Glycerophosphoglycerol + H+  (cytosol)
   Genes: (WP_017352506.1 or B710_RS0111395 or WP_012425743.1) or (B710_RS0104150 or B710_RS0100070)
   MetaNetX MNXR94221

186. Lysophospholipase L2 (2-acylglycerophosphoglycerol, n-C14:0) (LPLIPAL2G140), EC 3.1.1.5
   2-Acyl-sn-glycero-3-phosphoglycerol (n-C14:0) + H2O → Glycerophosphoglycerol + H+ + tetradecanoate (n-C14:0)  (cytosol)
   Genes: (WP_017352506.1 or B710_RS0111395 or WP_012425743.1) or (B710_RS0100070 or B710_RS0104150)
   MetaNetX MNXR94222

187. Lysophospholipase L2 (2-acylglycerophosphoglycerol, n-C14:1) (LPLIPAL2G141), EC 3.1.1.5
   2-Acyl-sn-glycero-3-phosphoglycerol (n-C14:1) + H2O → Glycerophosphoglycerol + H+ + tetradecenoate (n-C14:1)  (cytosol)
   Genes: (WP_012425743.1 or B710_RS0111395 or WP_017352506.1) or (B710_RS0100070 or B710_RS0104150)
   MetaNetX MNXR94223

188. Lysophospholipase L2 (2-acylglycerophosphoglycerol, n-C16:0) (LPLIPAL2G160), EC 3.1.1.5
   2-Acyl-sn-glycero-3-phosphoglycerol (n-C16:0) + H2O → Glycerophosphoglycerol + H+ + Hexadecanoate (n-C16:0)  (cytosol)
   Genes: (B710_RS0111395 or WP_012425743.1 or WP_017352506.1) or (B710_RS0104150 or B710_RS0100070)
   MetaNetX MNXR94224

189. Lysophospholipase L2 (2-acylglycerophosphoglycerol, n-C16:1) (LPLIPAL2G161), EC 3.1.1.5
   2-Acyl-sn-glycero-3-phosphoglycerol (n-C16:1) + H2O → Glycerophosphoglycerol + H+ + Hexadecenoate (n-C16:1)  (cytosol)
   Genes: (B710_RS0111395 or WP_012425743.1 or WP_017352506.1) or (B710_RS0100070 or B710_RS0104150)
   MetaNetX MNXR94225

190. Lysophospholipase L2 (2-acylglycerophosphoglycerol, n-C18:0) (LPLIPAL2G180), EC 3.1.1.5
   2-Acyl-sn-glycero-3-phosphoglycerol (n-C18:0) + H2O → Glycerophosphoglycerol + H+ + octadecanoate (n-C18:0)  (cytosol)
   Genes: (B710_RS0111395 or WP_012425743.1 or WP_017352506.1) or (B710_RS0100070 or B710_RS0104150)
   MetaNetX MNXR94226

191. Lysophospholipase L2 (2-acylglycerophosphoglycerol, n-C18:1) (LPLIPAL2G181), EC 3.1.1.5
   2-Acyl-sn-glycero-3-phosphoglycerol (n-C18:1) + H2O → Glycerophosphoglycerol + H+ + octadecenoate (n-C18:1)  (cytosol)
   Genes: (WP_017352506.1 or WP_012425743.1 or B710_RS0111395) or (B710_RS0100070 or B710_RS0104150)
   MetaNetX MNXR94227

192. CTP:N-methylethanolamine-phosphate cytidylyltransferase (MEAPCT)
   N-methylethanolaminium phosphate(1-) + CTP + H+ ⇌ CDP-N-methylethanolamine + Diphosphate  (cytosol)
   Genes: WP_012424611.1 or B710_RS0104650

193. Phosphoethanolamine Cytidyltransferase (PETHCT), EC 2.7.7.14
   CTP + O-phosphonatoethanaminium(1-) + H+ → CDP-ethanolamine(1-) + Diphosphate  (cytosol)
   Genes: B710_RS0112435
   Rhea 24595; KEGG R02038; MetaNetX MNXR102498

194. Alkyl Acylglycerol Phosphoethanolamine Transferase (AGLPET)
   1-alkyl 2-acylglycerol + CDP-ethanolamine(1-) + H+ → 1-alkyl 2-acylglycerol 3-phosphoethanolamine + CMP + H2O  (cytosol)
   Genes: WP_017352284.1 or B710_RS0102215